One subsystem of AGORA2 Bifidobacterium longum E18, a genome-scale metabolic model of Bifidobacterium longum E18, version 2.01: 9 reactions and 7 genes.

1. 4-amino-5-hydroxymethyl-2-methylpyrimidine synthetase
   5-amino-1-(5-phospho-D-ribosyl)imidazole + H2O => 4-Amino-5-hydroxymethyl-2-methylpyrimidine + glycolaldehyde + 0.5 O2 + phosphate  (cytosol)
   Genes: 1322347.3.peg.1384
   MetaNetX MNXR80464

2. 4-amino-2-methyl-5-phosphomethylpyrimidine synthetase
   5-amino-1-(5-phospho-D-ribosyl)imidazole + H2O + NAD+ => 4-Amino-2-methyl-5-phosphomethylpyrimidine + 2 Formate + 3 H+ + NADH  (cytosol)
   MetaNetX MNXR68362

3. phosphomethylpyrimidine kinase, EC 2.7.4.7
   4-Amino-2-methyl-5-phosphomethylpyrimidine + ATP => 2-Methyl-4-amino-5-hydroxymethylpyrimidine diphosphate + ADP  (cytosol)
   MetaNetX MNXR69768

4. thiamine-phosphate diphosphorylase, EC 2.5.1.3
   2-Methyl-4-amino-5-hydroxymethylpyrimidine diphosphate + 4-Methyl-5-(2-phosphoethyl)-thiazole + H+ => Diphosphate + Thiamin monophosphate  (cytosol)
   Genes: 1322347.3.peg.1384
   MetaNetX MNXR55960

5. thiamine-phosphate kinase, EC 2.7.4.16
   ATP + Thiamin monophosphate => ADP + Thiamine diphosphate  (cytosol)

6. hydroxyethylthiazole kinase, EC 2.7.1.50
   4-Methyl-5-(2-hydroxyethyl)-thiazole + ATP => 4-Methyl-5-(2-phosphoethyl)-thiazole + ADP + H+  (cytosol)
   Genes: 1322347.3.peg.1383
   MetaNetX MNXR2946

7. thiazole phosphate synthesis
   ATP + L-cysteine + 1-deoxy-D-xylulose 5-phosphate + L-tyrosine => 4-Hydroxy-benzyl alcohol + 4-Methyl-5-(2-phosphoethyl)-thiazole + L-alanine + AMP + CO2 + H2O + H+ + Diphosphate  (cytosol)
   Genes: 1322347.3.peg.600 and 1322347.3.peg.599 and 1322347.3.peg.1268 and 1322347.3.peg.598
   MetaNetX MNXR69971

8. Thiamin Pyrophosphokinase (Ec 2.7.6.2)
   ATP + Thiamin => AMP + H+ + Thiamine diphosphate  (cytosol)
   Genes: 1322347.3.peg.1283
   KEGG R00619; MetaNetX MNXR104886

9. thiamine kinase, EC 2.7.1.89
   ATP + Thiamin => ADP + H+ + Thiamin monophosphate  (cytosol)

Genes: 1322347.3.peg.1384, 1322347.3.peg.1383, 1322347.3.peg.600, 1322347.3.peg.599, 1322347.3.peg.1268, 1322347.3.peg.598, 1322347.3.peg.1283

Subsystem: Thiamine metabolism